Amino sugar and nucleotide sugar metabolism - Aeromonas salmonicida O23A
KEGG pathway aeo00520
Organism: Aeromonas salmonicida O23A (Prokaryotes > Bacteria > other Gammaproteobacteria > Aeromonas)
The steps and any description are KEGG's general ones. This genome's genes are matched to them by orthology.
Class: Metabolism > Glycan biosynthesis and metabolism

## UDP-MurNAc biosynthesis, Fru-6P => UDP-MurNAc (module M00995, complete in this genome)
1. D-Fructose 6-phosphate => D-Glucosamine 6-phosphate. L-Glutamine + D-Fructose 6-phosphate <=> L-Glutamate + D-Glucosamine 6-phosphate (R00768, EC 2.6.1.16). Catalysed by glutamine---fructose-6-phosphate transaminase (isomerizing): O23A_p3679.
2. D-Glucosamine 6-phosphate <=> alpha-D-Glucosamine 1-phosphate. alpha-D-Glucosamine 1-phosphate <=> D-Glucosamine 6-phosphate (R02060, EC 5.4.2.10). Catalysed by phosphoglucosamine mutase: O23A_p0179.
3. alpha-D-Glucosamine 1-phosphate => N-Acetyl-alpha-D-glucosamine 1-phosphate. Acetyl-CoA + alpha-D-Glucosamine 1-phosphate <=> CoA + N-Acetyl-alpha-D-glucosamine 1-phosphate (R05332, EC 2.3.1.157). Catalysed by bifunctional UDP-N-acetylglucosamine pyrophosphorylase / glucosamine-1-phosphate N-acetyltransferase: O23A_p3673.
4. N-Acetyl-alpha-D-glucosamine 1-phosphate => UDP-N-acetyl-alpha-D-glucosamine. UTP + N-Acetyl-alpha-D-glucosamine 1-phosphate <=> Diphosphate + UDP-N-acetyl-alpha-D-glucosamine (R00416, EC 2.7.7.23). Catalysed by bifunctional UDP-N-acetylglucosamine pyrophosphorylase / glucosamine-1-phosphate N-acetyltransferase: O23A_p3673.
5. UDP-N-acetyl-alpha-D-glucosamine => UDP-N-acetyl-3-(1-carboxyvinyl)-D-glucosamine. Phosphoenolpyruvate + UDP-N-acetyl-alpha-D-glucosamine <=> UDP-N-acetyl-3-(1-carboxyvinyl)-D-glucosamine + Orthophosphate (R00660, EC 2.5.1.7). Catalysed by UDP-N-acetylglucosamine 1-carboxyvinyltransferase: O23A_p3287.
6. UDP-N-acetyl-3-(1-carboxyvinyl)-D-glucosamine => UDP-N-acetylmuramate. UDP-N-acetylmuramate + NAD+ <=> UDP-N-acetyl-3-(1-carboxyvinyl)-D-glucosamine + NADH + H+ (R03191, EC 1.3.1.98). Catalysed by UDP-N-acetylmuramate dehydrogenase: O23A_p3979. Alternatively: UDP-N-acetylmuramate + NADP+ <=> UDP-N-acetyl-3-(1-carboxyvinyl)-D-glucosamine + NADPH + H+ (R03192, EC 1.3.1.98). Catalysed by UDP-N-acetylmuramate dehydrogenase: O23A_p3979.

## UDP-Glc biosynthesis, Glc => UDP-Glc (module M00549, complete in this genome)
1. alpha-D-Glucose => alpha-D-Glucose 6-phosphate. ATP + alpha-D-Glucose <=> ADP + alpha-D-Glucose 6-phosphate (R01786, EC 2.7.1.2). Catalysed by glucokinase: O23A_p0526. Alternatively: Polyphosphate + alpha-D-Glucose <=> Polyphosphate + alpha-D-Glucose 6-phosphate (R02189, EC 2.7.1.63). Catalysed by polyphosphate glucokinase: O23A_p2746.
2. alpha-D-Glucose 6-phosphate <=> D-Glucose 1-phosphate. D-Glucose 1-phosphate <=> alpha-D-Glucose 6-phosphate (R00959, EC 5.4.2.2). Catalysed by phosphoglucomutase: O23A_p2033.
3. D-Glucose 1-phosphate <=> UDP-glucose. UTP + D-Glucose 1-phosphate <=> Diphosphate + UDP-glucose (R00289, EC 2.7.7.9). Catalysed by UTP--glucose-1-phosphate uridylyltransferase: O23A_p4538.

## UDP-MurNAc biosynthesis, anhMurNAc => UDP-MurNAc (module M00996, complete in this genome)
1. 1,6-Anhydro-N-acetyl-beta-muramate => N-Acetylmuramic acid 6-phosphate. ATP + 1,6-Anhydro-N-acetyl-beta-muramate + H2O <=> ADP + N-Acetylmuramic acid 6-phosphate (R12755, EC 2.7.1.170). Catalysed by anhydro-N-acetylmuramic acid kinase: O23A_p0362.
2. N-Acetylmuramic acid 6-phosphate => N-Acetylmuramate. N-Acetylmuramic acid 6-phosphate + H2O <=> N-Acetylmuramate + Orthophosphate (R11785, EC 3.1.3.105). Catalysed by N-acetyl-D-muramate 6-phosphate phosphatase: O23A_p1341.
3. N-Acetylmuramate => N-Acetylmuramic acid alpha-1-phosphate. N-Acetylmuramate + ATP <=> N-Acetylmuramic acid alpha-1-phosphate + ADP (R11024, EC 2.7.1.221). Catalysed by N-acetylmuramate 1-kinase: O23A_p2715.
4. N-Acetylmuramic acid alpha-1-phosphate => UDP-N-acetylmuramate. N-Acetylmuramic acid alpha-1-phosphate + UTP <=> UDP-N-acetylmuramate + Diphosphate (R11025, EC 2.7.7.99). Catalysed by N-acetyl-alpha-D-muramate 1-phosphate uridylyltransferase: O23A_p2714.

## UDP-Gal biosynthesis, Gal => UDP-Gal (module M00554, complete in this genome)
1. alpha-D-Galactose => alpha-D-Galactose 1-phosphate. ATP + alpha-D-Galactose <=> ADP + alpha-D-Galactose 1-phosphate (R01092, EC 2.7.1.6). Catalysed by galactokinase: O23A_p3912.
2. alpha-D-Galactose 1-phosphate <=> UDP-alpha-D-galactose. UDP-glucose + alpha-D-Galactose 1-phosphate <=> D-Glucose 1-phosphate + UDP-alpha-D-galactose (R00955, EC 2.7.7.12). Catalysed by UDPglucose--hexose-1-phosphate uridylyltransferase: O23A_p3913.

## UDP-GlcA/GalA biosynthesis, UDP-Glc => UDP-GlcA => UDP-GalA (module M00999, complete in this genome)
1. UDP-glucose => UDP-glucuronate. UDP-glucose + H2O + 2 NAD+ <=> UDP-glucuronate + 2 NADH + 2 H+ (R00286, EC 1.1.1.22). Catalysed by UDPglucose 6-dehydrogenase: O23A_p0665, O23A_p2672.
2. UDP-glucuronate <=> UDP-D-galacturonate (R01385, EC 5.1.3.6). Catalysed by UDP-glucuronate 4-epimerase: O23A_p2706.

## UDP-Galf biosynthesis, UDP-Glc => UDP-Galf (module M01004, complete in this genome)
1. UDP-glucose <=> UDP-alpha-D-galactose (R00291, EC 5.1.3.2). Catalysed by UDP-glucose 4-epimerase: O23A_p2510, O23A_p3914.
2. UDP-alpha-D-galactose <=> UDP-alpha-D-galactofuranose (R00505, EC 5.4.99.9). Catalysed by UDP-galactopyranose mutase: O23A_p3850.

## Further reactions
  N-Acetyl-D-glucosamine => N-Acetyl-D-glucosamine 6-phosphate. ATP + N-Acetyl-D-glucosamine <=> ADP + N-Acetyl-D-glucosamine 6-phosphate (R01201, EC 2.7.1.59). Catalysed by N-acetylglucosamine kinase: O23A_p0409.
  D-Fructose 6-phosphate <=> D-Mannose 6-phosphate. D-Mannose 6-phosphate <=> D-Fructose 6-phosphate (R00772, EC 5.3.1.8). Catalysed by mannose-6-phosphate isomerase: O23A_p2214.
  D-Glucosamine 6-phosphate => D-Fructose 6-phosphate. D-Glucosamine 6-phosphate + H2O <=> D-Fructose 6-phosphate + Ammonia (R00765, EC 3.5.99.6). Catalysed by glucosamine-6-phosphate deaminase: O23A_p2045.
  Chitin => N-Acetyl-D-glucosamine. Chitin + H2O <=> N-Acetyl-D-glucosamine + Chitin (R01206, EC 3.2.1.14). Catalysed by chitinase: O23A_p2689.
  N-Acetyl-D-glucosamine 6-phosphate => D-Glucosamine 6-phosphate. N-Acetyl-D-glucosamine 6-phosphate + H2O <=> D-Glucosamine 6-phosphate + Acetate (R02059, EC 3.5.1.25). Catalysed by N-acetylglucosamine-6-phosphate deacetylase: O23A_p2046.
  N-Acetyl-D-glucosamine => N-Acetyl-D-glucosamine 6-phosphate. Protein N(pi)-phospho-L-histidine + N-Acetyl-D-glucosamine <=> Protein histidine + N-Acetyl-D-glucosamine 6-phosphate (R05199, EC 2.7.1.193). Catalysed by sugar PTS system EIIA component: O23A_p2327; N-acetylglucosamine PTS system EIICBA or EIICB component: O23A_p0134, O23A_p2044.
  N-Acetyl-D-glucosamine => N-Acetyl-alpha-D-glucosamine 1-phosphate. N-Acetyl-D-glucosamine + ATP <=> N-Acetyl-alpha-D-glucosamine 1-phosphate + ADP (R08968, EC 2.7.1.162, 2.7.1.-). Catalysed by N-acetylmuramate 1-kinase: O23A_p2715.
  D-Glucosamine => D-Glucosamine 6-phosphate. ATP + D-Glucosamine <=> ADP + D-Glucosamine 6-phosphate (R01961, EC 2.7.1.8). Catalysed by glucosamine kinase: O23A_p2386.
  Chitin => Chitobiose. Chitin + H2O <=> Chitobiose + Chitin (R02334, EC 3.2.1.14). Catalysed by chitinase: O23A_p2689.
  Chitobiose => N-Acetyl-D-glucosamine. Chitobiose + H2O <=> 2 N-Acetyl-D-glucosamine (R00022, EC 3.2.1.52). Catalysed by hexosaminidase: O23A_p1945, O23A_p2043, O23A_p2388.
  N-Acetylmuramate => N-Acetylmuramic acid 6-phosphate. N-Acetylmuramate + Protein N(pi)-phospho-L-histidine <=> N-Acetylmuramic acid 6-phosphate + Protein histidine (R08559, EC 2.7.1.192). Catalysed by sugar PTS system EIIA component: O23A_p2327.
  alpha-D-Glucose 6-phosphate <=> beta-D-Fructose 6-phosphate (R02740, EC 5.3.1.9). Catalysed by glucose-6-phosphate isomerase: O23A_p3547.
  alpha-D-Glucose 6-phosphate <=> D-Fructose 6-phosphate (R13199, EC 5.3.1.9). Catalysed by glucose-6-phosphate isomerase: O23A_p3547.
  D-Glucose 1-phosphate <=> ADP-glucose. ATP + D-Glucose 1-phosphate <=> Diphosphate + ADP-glucose (R00948, EC 2.7.7.27). Catalysed by glucose-1-phosphate adenylyltransferase: O23A_p0854, O23A_p1124, O23A_p3155.
  D-Glucose 1-phosphate => dTDP-glucose. dTTP + D-Glucose 1-phosphate <=> Diphosphate + dTDP-glucose (R02328, EC 2.7.7.24). Catalysed by glucose-1-phosphate thymidylyltransferase: O23A_p0654.
  UDP-L-arabinose <=> UDP-L-arabinofuranose (R09009, EC 5.4.99.9). Catalysed by UDP-galactopyranose mutase: O23A_p3850.
  D-Fructose => D-Fructose 6-phosphate. ATP + D-Fructose <=> ADP + D-Fructose 6-phosphate (R00760, EC 2.7.1.4). Catalysed by fructokinase: O23A_p2264, O23A_p3171, O23A_p4443.
  D-Glucose => alpha-D-Glucose 6-phosphate. Protein N(pi)-phospho-L-histidine + D-Glucose <=> Protein histidine + alpha-D-Glucose 6-phosphate (R02738, EC 2.7.1.199). Catalysed by sugar PTS system EIIA component: O23A_p2327; glucose PTS system EIICB or EIICBA component: O23A_p2450; maltose/glucose PTS system EIICB component: O23A_p2218.

## Modules complete in this genome
  UDP-Glc biosynthesis, Glc => UDP-Glc (M00549)
  UDP-Gal biosynthesis, Gal => UDP-Gal (M00554)
  UDP-GlcNAc biosynthesis, prokaryotes, Fru-6P => UDP-GlcNAc (M00909)
  UDP-MurNAc biosynthesis, Fru-6P => UDP-MurNAc (M00995)
  UDP-GlcA/GalA biosynthesis, UDP-Glc => UDP-GlcA => UDP-GalA (M00999)
  UDP-MurNAc biosynthesis, anhMurNAc => UDP-MurNAc (M00996)
  UDP-Galf biosynthesis, UDP-Glc => UDP-Galf (M01004)
